Cell wall biosynthesis in Lactobacillus helveticus R0052
Subsystem of AGORA2 Lactobacillus helveticus R0052, a genome-scale metabolic model of Lactobacillus helveticus R0052, version 2.01. It holds 68 reactions and 33 genes.
Reactions are grouped by the subsystem they have in other AGORA2 strains.

1. R07384
   CMP + 2 H+ + Plasmenylethanolamine ⇌ 1-Alkenyl-2-acylglycerol + CDP-ethanolamine(1-)  (cytoplasm)
   Genes: mraY or R0052_RS06845

2. CDP-glycerol polyglycerophosphate glycerophosphotransferase
   N-Acetyl-beta-D-mannosaminyl-1,4-N-acetyl-D- glucosaminyldiphosphoundecaprenol + 45 CDPglycerol ⇌ 45 CMP + 45 H+ + Prenol-45n teichoic acid  (cytoplasm)
   Genes: (WP_014919399.1 or R0052_RS08275) and unknown gene

3. D-alanine-polyphosphoribitol ligase
   45 D-alanine + 45 ATP + Prenol-45n teichoic acid → 45 AMP + 45 H2O + 45 Diphosphate + Prenol-45n teichoic acid-alanine substituted  (cytoplasm)
   Genes: R0052_RS10465 and R0052_RS10475 and R0052_RS10480 and (R0052_RS10470 or dltC)

4. Teichoic acid D-alanine substituted export
   Peptidoglycan polymer (n-1 subunits) + Prenol-45n teichoic acid-alanine substituted ⇌ glycerol teichoic acid (n=45), linked, D-ala substituted + Undecaprenyl phosphate  (cytoplasm)

5. UDP-N-acetylglucosamine:undecaprenylphosphate N-acetylglucosamine -1-phosphate transferase, EC 2.7.8.33
   UDP-N-acetyl-alpha-D-glucosamine(2-) + Undecaprenyl phosphate → UMP + Undecaprenyl diphospho N-acetyl-glucosamine  (cytoplasm)
   Genes: R0052_RS07535

6. Minor teichoic acid synthesis (n=30)
   H2O + 30 UDP-N-acetyl-D-galactosamine(2-) + 30 UDPglucose ⇌ minor teichoic acid (acetylgalactosamine glucose phosphate, n=30) + 30 UDP + 30 UMP  (cytoplasm)

7. phospho-N-acetylmuramoyl-pentapeptide-transferase (gamma-glutamate), EC 2.7.8.13
   UDP-N-acetylmuramoyl-L-alanyl-gamma-D-glutamyl-L-lysyl-D-alanyl-D-alanine + Undecaprenyl phosphate → Undecaprenyl-diphospho-N-acetylmuramoyl-L-alanyl-gamma-D-glutamyl-L-lysyl-D-alanyl-D-alanine + UMP  (cytoplasm)
   Genes: R0052_RS06845 or mraY

8. UDP-N-acetylglucosamine-N-acetylmuramyl-(pentapeptide)pyrophosphoryl-undecaprenol N-acetylglucosamine transferase, EC 2.4.1.227
   Undecaprenyl-diphospho-N-acetylmuramoyl-L-alanyl-gamma-D-glutamyl-L-lysyl-D-alanyl-D-alanine + UDP-N-acetyl-alpha-D-glucosamine(2-) → H+ + Undecaprenyl-diphospho-N-acetylmuramoyl-(N-acetylglucosamine)-L-alanyl-gamma-D-glutamyl-L-lysyl-D-alanyl-D-alanine + UDP  (cytoplasm)
   Genes: murG or R0052_RS06835

9. glutamine synthetase (uaaGgla), EC 6.3.1.2
   ATP + Ammonium + Undecaprenyl-diphospho-N-acetylmuramoyl-(N-acetylglucosamine)-L-alanyl-gamma-D-glutamyl-L-lysyl-D-alanyl-D-alanine → ADP + H+ + phosphate + Undecaprenyl-diphospho-N-acetylmuramoyl-(N-acetylglucosamine)-L-alanyl-D-isoglutaminyl-L-lysyl-D-alanyl-D-alanine  (cytoplasm)
   Genes: R0052_RS03400

10. phospho-N-acetylmuramoyl-pentapeptide-transferase (meso-2,6-diaminopimelate), EC 2.7.8.13
   Undecaprenyl phosphate + UDP-N-acetylmuramoyl-L-alanyl-D-glutamyl-meso-2,6-diaminopimeloyl-D-alanyl-D-alanine → Undecaprenyl-diphospho-N-acetylmuramoyl-L-alanyl-D-glutamyl-meso-2,6-diaminopimeloyl-D-alanyl-D-alanine + UMP  (cytoplasm)
   Genes: R0052_RS06845 or mraY

11. UDP-N-acetylglucosamine-N-acetylmuramyl-(pentapeptide)pyrophosphoryl-undecaprenol N-acetylglucosamine transferase, EC 2.4.1.227
   UDP-N-acetyl-alpha-D-glucosamine(2-) + Undecaprenyl-diphospho-N-acetylmuramoyl-L-alanyl-D-glutamyl-meso-2,6-diaminopimeloyl-D-alanyl-D-alanine → H+ + Undecaprenyl-diphospho-N-acetylmuramoyl-(N-acetylglucosamine)-L-ala-D-glu-meso-2,6-diaminopimeloyl-D-ala-D-ala + UDP  (cytoplasm)
   Genes: murG or R0052_RS06835

12. glutamine synthetase (uaagmda), EC 6.3.1.2
   ATP + Ammonium + Undecaprenyl-diphospho-N-acetylmuramoyl-(N-acetylglucosamine)-L-ala-D-glu-meso-2,6-diaminopimeloyl-D-ala-D-ala → ADP + H+ + phosphate + Undecaprenyl-diphospho-N-acetylmuramoyl-(N-acetylglucosamine)-L-alanyl-D-glutaminyl-meso-2,6-diaminopimeloyl-D-alanyl-D-alanine  (cytoplasm)
   Genes: R0052_RS03400

13. Peptidoglycan subunit synthesis
   Peptidoglycan polymer (n-1 subunits) + H+ + Undecaprenyl-diphospho-N-acetylmuramoyl-(N-acetylglucosamine)-L-ala-D-glu-meso-2,6-diaminopimeloyl-D-ala-D-ala → Peptidoglycan polymer (n subunits) + CO2 + Undecaprenyl diphosphate  (cytoplasm)
   Genes: R0052_RS04760 or R0052_RS02885

14. undecaprenyl-diphosphatase, EC 3.6.1.27
   H2O + Undecaprenyl diphosphate → H+ + phosphate + Undecaprenyl phosphate  (cytoplasm)

15. Teichoic acid glucose substituted export
   Peptidoglycan polymer (n-1 subunits) + Prenol-45n teichoic acid-glucose substituted ⇌ glycerol teichoic acid (n=45), linked, glucose substituted + Undecaprenyl phosphate  (cytoplasm)

16. Teichoic acid unsubstituted export
   Peptidoglycan polymer (n-1 subunits) + Prenol-45n teichoic acid ⇌ glycerol teichoic acid (n=45), linked, unsubstituted + Undecaprenyl phosphate  (cytoplasm)

17. Polyglycerol-phosphate alpha-glucosyltransferase
   Prenol-45n teichoic acid + 45 UDPglucose ⇌ 45 H+ + Prenol-45n teichoic acid-glucose substituted + 45 UDP  (cytoplasm)
   Genes: R0052_RS08295

18. Ethanolamine ammonia-lyase, EC 4.3.1.7
   Ethanolamine → Acetaldehyde + Ammonium  (cytoplasm)
   Genes: purB or R0052_RS10265

19. glucosamine-1-phosphate N-acetyltransferase, EC 2.3.1.157
   Acetyl-CoA + D-Glucosamine 1-phosphate → N-Acetyl-D-glucosamine 1-phosphate + CoA + H+  (cytoplasm)
   Genes: 880633.7.2161_5_4.peg

20. glutamine synthetase (uaaAgld), EC 6.3.1.2
   ATP + Ammonium + Undecaprenyl-diphospho-N-acetylmuramoyl-(N-acetylglucosamine)-L-alanyl-D-glutamyl-L-lysyl-D-alanyl-D-alanine → ADP + H+ + phosphate + Undecaprenyl-diphospho-N-acetylmuramoyl-(N-acetylglucosamine)-L-alanyl-D-glutaminyl-L-lysyl-D-alanyl-D-alanine  (cytoplasm)
   Genes: R0052_RS03400

21. Hexadecanoyl(palmitoyl)-glycerol-3-phosphate O-acyltransferase
   Glycerol 3-phosphate + fa6coa,Iso-C16:0 CoA Isohexadecanoyl-CoA ⇌ 1-hexadecanoyl-sn-glycerol 3-phosphate + CoA  (cytoplasm)
   Genes: R0052_RS04935 and R0052_RS04155

22. phosphoglucosamine mutase, EC 5.4.2.10
   D-Glucosamine 1-phosphate ⇌ D-Glucosamine 6-phosphate  (cytoplasm)
   Genes: 880633.7.700_3.peg or 880633.7.738_3.peg

23. Stearoyl-glycerol-3-phosphate O-acyltransferase
   Glycerol 3-phosphate + Stearoyl-CoA (n-C18:0CoA) → 1-octadecanoyl-sn-glycerol 3-phosphate + CoA  (cytoplasm)
   Genes: R0052_RS04935 and R0052_RS04155

24. Tetradecanoyl-CoA(myristoyl)-glycerol-3-phosphate O-acyltransferase
   Glycerol 3-phosphate + Tetradecanoyl-CoA (n-C14:0CoA) ⇌ 1-tetradecanoyl-sn-glycerol 3-phosphate + CoA  (cytoplasm)
   Genes: R0052_RS04155 and R0052_RS04935

25. DTDP-4-Dehydrorhamnose 3, 5-Epimerase, EC 5.1.3.13
   dTDP-4-dehydro-6-deoxy-alpha-D-glucose(2-) → dTDP-4-dehydro-6-deoxy-L-mannose(2-)  (cytoplasm)
   Genes: R0052_RS09030 or rfbC

26. myristoyl-lipoteichoic acid synthesis (n=24), linked, unsubstituted, EC 2.7.8.12
   24 CDPglycerol + Diglucosyl-1,2 dimyristoylglycerol ⇌ 24 CMP + 24 H+ + Myristoyllipoteichoic acid (n=24), linked, unsubstituted  (cytoplasm)
   Genes: WP_014919399.1 or R0052_RS08275

27. Myristoyl-lipoteichoic acid synthesis n=24 linked glucose substituted
   Myristoyllipoteichoic acid (n=24), linked, unsubstituted + 24 UDPglucose ⇌ 24 H+ + Myristoyllipoteichoic acid (n=24), linked, glucose substituted + 24 UDP  (cytoplasm)
   Genes: R0052_RS08295

28. Myristoyl-lipoteichoic acid synthesis n=24 unlinked D-alanine substituted
   24 D-alanine + 24 ATP + Myristoyllipoteichoic acid (n=24), linked, unsubstituted → 24 AMP + 24 H2O + Myristoyllipoteichoic acid (n=24), linked, D-alanine substituted + 24 Diphosphate  (cytoplasm)
   Genes: R0052_RS10465

29. myristoyl-lipoteichoic acid synthesis (n=24), linked, N-acetylglucosamine substituted, EC 2.7.8.-
   Myristoyllipoteichoic acid (n=24), linked, unsubstituted + 24 UDP-N-acetyl-alpha-D-glucosamine(2-) ⇌ 24 H+ + Myristoyllipoteichoic acid (n=24), linked, N-acetyl-D-glucosamine + 24 UDP  (cytoplasm)
   Genes: R0052_RS07535

30. palmitoyl-lipoteichoic acid synthesis (n=24), linked, unsubstituted, EC 2.7.8.12
   24 CDPglycerol + Diglucosyl-1,2 dipalmitoylglycerol ⇌ 24 CMP + 24 H+ + Palmitoyllipoteichoic acid (n=24), linked, unsubstituted  (cytoplasm)
   Genes: R0052_RS08275 or WP_014919399.1

31. Palmitoyl-lipoteichoic acid synthesis n=24 linked glucose substituted
   Palmitoyllipoteichoic acid (n=24), linked, unsubstituted + 24 UDPglucose ⇌ 24 H+ + Palmitoyllipoteichoic acid (n=24), linked, glucose substituted + 24 UDP  (cytoplasm)
   Genes: R0052_RS08295

32. Palmitoyl-lipoteichoic acid synthesis n=24 unlinked D-alanine substituted
   24 D-alanine + 24 ATP + Palmitoyllipoteichoic acid (n=24), linked, unsubstituted → 24 AMP + 24 H2O + Palmitoyllipoteichoic acid (n=24), linked, D-alanine substituted + 24 Diphosphate  (cytoplasm)
   Genes: R0052_RS10465

33. palmitoyl-lipoteichoic acid synthesis (n=24), linked, N-acetylglucosamine substituted, EC 2.7.8.-
   Palmitoyllipoteichoic acid (n=24), linked, unsubstituted + 24 UDP-N-acetyl-alpha-D-glucosamine(2-) ⇌ 24 H+ + Palmitoyllipoteichoic acid (n=24), linked, N-acetyl-D-glucosamine + 24 UDP  (cytoplasm)
   Genes: R0052_RS07535

34. stearoyl-lipoteichoic acid synthesis (n=24), linked, unsubstituted, EC 2.7.8.12
   24 CDPglycerol + Diglucosyl-1,2 distearoylglycerol ⇌ 24 CMP + 24 H+ + Stearoyllipoteichoic acid (n=24), linked, unsubstituted  (cytoplasm)
   Genes: WP_014919399.1 or R0052_RS08275

35. Stearoyl-lipoteichoic acsd synthesis n=24 linked glucose substituted
   Stearoyllipoteichoic acid (n=24), linked, unsubstituted + 24 UDPglucose ⇌ 24 H+ + Stearoyllipoteichoic acid (n=24), linked, glucose substituted + 24 UDP  (cytoplasm)
   Genes: R0052_RS08295

36. Stearoyl-lipoteichoic acid synthesis n=24 unlinked D-alanine substituted
   24 D-alanine + 24 ATP + Stearoyllipoteichoic acid (n=24), linked, unsubstituted → 24 AMP + 24 H2O + 24 Diphosphate + Stearoyllipoteichoic acid (n=24), linked, D-alanine substituted  (cytoplasm)
   Genes: R0052_RS10465

37. stearoyl-lipoteichoic acid synthesis (n=24), linked, N-acetylglucosamine substituted, EC 2.7.8.-
   Stearoyllipoteichoic acid (n=24), linked, unsubstituted + 24 UDP-N-acetyl-alpha-D-glucosamine(2-) ⇌ 24 H+ + Stearoyllipoteichoic acid (n=24), linked, N-acetyl-D-glucosamine + 24 UDP  (cytoplasm)
   Genes: R0052_RS07535

38. anteisopentadecanoyl-lipoteichoic acid synthesis (n=24), linked, unsubstituted, EC 2.7.8.12
   24 CDPglycerol + Diglucosyl-1,2 dianteisopentadecanoylglycerol ⇌ Anteisopentadecanoyllipoteichoic acid (n=24), linked, unsubstituted + 24 CMP + 24 H+  (cytoplasm)
   Genes: WP_014919399.1 or R0052_RS08275

39. Anteisopentadecanoyl-lipoteichoic acid synthesis n=24 linked glucose substituted
   Anteisopentadecanoyllipoteichoic acid (n=24), linked, unsubstituted + 24 UDPglucose ⇌ Anteisopentadecanoyllipoteichoic acid (n=24), linked, glucose substituted + 24 H+ + 24 UDP  (cytoplasm)
   Genes: R0052_RS08295

40. Anteisopentadecanoyl-lipoteichoic acid synthesis n=24 unlinked D-alanine substituted
   Anteisopentadecanoyllipoteichoic acid (n=24), linked, unsubstituted + 24 D-alanine + 24 ATP → Anteisopentadecanoyllipoteichoic acid (n=24), linked, D-alanine substituted + 24 AMP + 24 H2O + 24 Diphosphate  (cytoplasm)
   Genes: R0052_RS10465

41. anteisopentadecanoyl-lipoteichoic acid synthesis (n=24), linked, N-acetylglucosamine substituted, EC 2.7.8.-
   Anteisopentadecanoyllipoteichoic acid (n=24), linked, unsubstituted + 24 UDP-N-acetyl-alpha-D-glucosamine(2-) ⇌ Anteisopentadecanoyllipoteichoic acid (n=24), linked, N-acetyl-D-glucosamine + 24 H+ + 24 UDP  (cytoplasm)
   Genes: R0052_RS07535

42. anteisoheptadecanoyl-lipoteichoic acid synthesis (n=24), linked, unsubstituted, EC 2.7.8.12
   24 CDPglycerol + Diglucosyl-1,2 dianteisoheptadecanoylglycerol ⇌ Anteisoheptadecanoyllipoteichoic acid (n=24), linked, unsubstituted + 24 CMP + 24 H+  (cytoplasm)
   Genes: R0052_RS08275 or WP_014919399.1

43. Anteisoheptadecanoyl-lipoteichoic acid synthesis n=24 linked glucose substituted
   Anteisoheptadecanoyllipoteichoic acid (n=24), linked, unsubstituted + 24 UDPglucose ⇌ Anteisoheptadecanoyllipoteichoic acid (n=24), linked, glucose substituted + 24 H+ + 24 UDP  (cytoplasm)
   Genes: R0052_RS08295

44. Anteisoheptadecanoyl-lipoteichoic acid synthesis n=24 unlinked D-alanine substituted
   Anteisoheptadecanoyllipoteichoic acid (n=24), linked, unsubstituted + 24 D-alanine + 24 ATP → Anteisoheptadecanoyllipoteichoic acid (n=24), linked, D-alanine substituted + 24 AMP + 24 H2O + 24 Diphosphate  (cytoplasm)
   Genes: R0052_RS10465

45. anteisoheptadecanoyl-lipoteichoic acid synthesis (n=24), linked, N-acetylglucosamine substituted, EC 2.7.8.-
   Anteisoheptadecanoyllipoteichoic acid (n=24), linked, unsubstituted + 24 UDP-N-acetyl-alpha-D-glucosamine(2-) ⇌ Anteisoheptadecanoyllipoteichoic acid (n=24), linked, N-acetyl-D-glucosamine + 24 H+ + 24 UDP  (cytoplasm)
   Genes: R0052_RS07535

46. isotetradecanoyl-lipoteichoic acid synthesis (n=24), linked, unsubstituted, EC 2.7.8.12
   24 CDPglycerol + Diglucosyl-1,2 diisotetradecanoylglycerol ⇌ 24 CMP + 24 H+ + Isotetradecanoyllipoteichoic acid (n=24), linked, unsubstituted  (cytoplasm)
   Genes: R0052_RS08275 or WP_014919399.1

47. Isotetradecanoyl-lipoteichoic acid synthesis n=24 linked glucose substituted
   Isotetradecanoyllipoteichoic acid (n=24), linked, unsubstituted + 24 UDPglucose ⇌ 24 H+ + Isotetradecanoyllipoteichoic acid (n=24), linked, glucose substituted + 24 UDP  (cytoplasm)
   Genes: R0052_RS08295

48. Isotetradecanoyl-lipoteichoic acid synthesis n=24 unlinked D-alanine substituted
   24 D-alanine + 24 ATP + Isotetradecanoyllipoteichoic acid (n=24), linked, unsubstituted → 24 AMP + 24 H2O + Isotetradecanoyllipoteichoic acid (n=24), linked, D-alanine substituted + 24 Diphosphate  (cytoplasm)
   Genes: R0052_RS10465

49. isotetradecanoyl-lipoteichoic acid synthesis (n=24), linked, N-acetylglucosamine substituted, EC 2.7.8.-
   Isotetradecanoyllipoteichoic acid (n=24), linked, unsubstituted + 24 UDP-N-acetyl-alpha-D-glucosamine(2-) ⇌ 24 H+ + Isotetradecanoyllipoteichoic acid (n=24), linked, N-acetyl-D-glucosamine + 24 UDP  (cytoplasm)
   Genes: R0052_RS07535

50. isopentadecanoyl-lipoteichoic acid synthesis (n=24), linked, unsubstituted, EC 2.7.8.12
   24 CDPglycerol + Diglucosyl-1,2 diisopentadecanoylglycerol ⇌ 24 CMP + 24 H+ + Isopentadecanoyllipoteichoic acid (n=24), linked, unsubstituted  (cytoplasm)
   Genes: R0052_RS08275 or WP_014919399.1

51. Isopentadecanoyl-lipoteichoic acid synthesis n=24 linked glucose substituted
   Isopentadecanoyllipoteichoic acid (n=24), linked, unsubstituted + 24 UDPglucose ⇌ 24 H+ + Isopentadecanoyllipoteichoic acid (n=24), linked, glucose substituted + 24 UDP  (cytoplasm)
   Genes: R0052_RS08295

52. Isopentadecanoyl-lipoteichoic acid synthesis n=24 unlinked D-alanine substituted
   24 D-alanine + 24 ATP + Isopentadecanoyllipoteichoic acid (n=24), linked, unsubstituted → 24 AMP + 24 H2O + Isopentadecanoyllipoteichoic acid (n=24), linked, D-alanine substituted + 24 Diphosphate  (cytoplasm)
   Genes: R0052_RS10465

53. isopentadecanoyl-lipoteichoic acid synthesis (n=24), linked, N-acetylglucosamine substituted, EC 2.7.8.-
   Isopentadecanoyllipoteichoic acid (n=24), linked, unsubstituted + 24 UDP-N-acetyl-alpha-D-glucosamine(2-) ⇌ 24 H+ + Isopentadecanoyllipoteichoic acid (n=24), linked, N-acetyl-D-glucosamine + 24 UDP  (cytoplasm)
   Genes: R0052_RS07535

54. isohexadecanoyl-lipoteichoic acid synthesis (n=24), linked, unsubstituted, EC 2.7.8.12
   24 CDPglycerol + Diglucosyl-1,2 diisohexadecanoylglycerol ⇌ 24 CMP + 24 H+ + Isohexadecanoyllipoteichoic acid (n=24), linked, unsubstituted  (cytoplasm)
   Genes: WP_014919399.1 or R0052_RS08275

55. Isohexadecanoyl-lipoteichoic acid synthesis n=24 linked glucose substituted
   Isohexadecanoyllipoteichoic acid (n=24), linked, unsubstituted + 24 UDPglucose ⇌ 24 H+ + Isohexadecanoyllipoteichoic acid (n=24), linked, glucose substituted + 24 UDP  (cytoplasm)
   Genes: R0052_RS08295

56. Isohexadecanoyl-lipoteichoic acid synthesis n=24 unlinked D-alanine substituted
   24 D-alanine + 24 ATP + Isohexadecanoyllipoteichoic acid (n=24), linked, unsubstituted → 24 AMP + 24 H2O + Isohexadecanoyllipoteichoic acid (n=24), linked, D-alanine substituted + 24 Diphosphate  (cytoplasm)
   Genes: R0052_RS10465

57. isohexadecanoyl-lipoteichoic acid synthesis (n=24), linked, N-acetylglucosamine substituted, EC 2.7.8.-
   Isohexadecanoyllipoteichoic acid (n=24), linked, unsubstituted + 24 UDP-N-acetyl-alpha-D-glucosamine(2-) ⇌ 24 H+ + Isohexadecanoyllipoteichoic acid (n=24), linked, N-acetyl-D-glucosamine + 24 UDP  (cytoplasm)
   Genes: R0052_RS07535

58. isoheptadecanoyl-lipoteichoic acid synthesis (n=24), linked, unsubstituted, EC 2.7.8.12
   24 CDPglycerol + Diglucosyl-1,2 diisoheptadecanoylglycerol ⇌ 24 CMP + 24 H+ + Isoheptadecanoyllipoteichoic acid (n=24), linked, unsubstituted  (cytoplasm)
   Genes: WP_014919399.1 or R0052_RS08275

59. Isoheptadecanoyl-lipoteichoic acid synthesis n=24 linked glucose substituted
   Isoheptadecanoyllipoteichoic acid (n=24), linked, unsubstituted + 24 UDPglucose ⇌ 24 H+ + Isoheptadecanoyllipoteichoic acid (n=24), linked, glucose substituted + 24 UDP  (cytoplasm)
   Genes: R0052_RS08295

60. Isoheptadecanoyl-lipoteichoic acid synthesis n=24 unlinked D-alanine substituted
   24 D-alanine + 24 ATP + Isoheptadecanoyllipoteichoic acid (n=24), linked, unsubstituted → 24 AMP + 24 H2O + Isoheptadecanoyllipoteichoic acid (n=24), linked, D-alanine substituted + 24 Diphosphate  (cytoplasm)
   Genes: R0052_RS10465

61. isoheptadecanoyl-lipoteichoic acid synthesis (n=24), linked, N-acetylglucosamine substituted, EC 2.7.8.-
   Isoheptadecanoyllipoteichoic acid (n=24), linked, unsubstituted + 24 UDP-N-acetyl-alpha-D-glucosamine(2-) ⇌ 24 H+ + Isoheptadecanoyllipoteichoic acid (n=24), linked, N-acetyl-D-glucosamine + 24 UDP  (cytoplasm)
   Genes: R0052_RS07535

62. UDP-N-acetylenolpyruvoylglucosamine reductase, EC 1.1.1.158
   H+ + NADPH + UDP-N-acetyl-3-O-(1-carboxyvinyl)-D-glucosamine → NADP+ + UDP-N-acetylmuramate  (cytoplasm)
   Genes: R0052_RS07320 or murB

63. UDP-N-acetylmuramoyl-L-alanine synthetase, EC 6.3.2.8
   L-alanine + ATP + UDP-N-acetylmuramate → ADP + H+ + phosphate + UDP-N-acetylmuramoyl-L-alanine  (cytoplasm)
   Genes: R0052_RS02975

64. UDP-N-acetylmuramoyl-L-alanyl-D-glutamate synthetase, EC 6.3.2.9
   ATP + D-Glutamate + UDP-N-acetylmuramoyl-L-alanine → ADP + H+ + phosphate + UDP-N-acetylmuramoyl-L-alanyl-D-glutamate  (cytoplasm)
   Genes: R0052_RS06840 or murD

65. UDP-N-acetylmuramoyl-L-alanyl-D-glutamate:L-lysine ligase
   ATP + L-lysine + UDP-N-acetylmuramoyl-L-alanyl-D-glutamate ⇌ ADP + H+ + phosphate + UDP-N-acetylmuramoyl-L-alanyl-alpha-D-glutamyl-L-lysine  (cytoplasm)
   Genes: AADV52_RS01055 or R0052_RS03370

66. UDP-N-acetylmuramoyl-L-alanyl-D-glutamyl-meso-2,6-diaminopimelate synthetase, EC 6.3.2.13
   meso-2,6-Diaminoheptanedioate + ATP + UDP-N-acetylmuramoyl-L-alanyl-D-glutamate → ADP + H+ + phosphate + UDP-N-acetylmuramoyl-L-alanyl-D-gamma-glutamyl-meso-2,6-diaminopimelate  (cytoplasm)

67. UDP-N-acetylmuramoyl-L-alanyl-D-glutamyl-meso-2,6-diaminopimeloyl-D-alanyl-D-alanine synthetase, EC 6.3.2.15
   D-Alanyl-D-alanine + ATP + UDP-N-acetylmuramoyl-L-alanyl-D-gamma-glutamyl-meso-2,6-diaminopimelate → ADP + H+ + phosphate + UDP-N-acetylmuramoyl-L-alanyl-D-glutamyl-meso-2,6-diaminopimeloyl-D-alanyl-D-alanine  (cytoplasm)

68. Undecaprenyl diphosphate synthase, EC 2.5.1.31
   Farnesyl diphosphate + 8 Isopentenyl diphosphate → 8 Diphosphate + Undecaprenyl diphosphate  (cytoplasm)
   Genes: R0052_RS04350